Organism: Mus musculus
Category: Metabolic
Propagated by homology from PW037556

Summary:
A triglyceride (TG, triacylglycerol, TAG, or triacylglyceride) is an ester derived from glycerol and three fatty acids. Triglycerides are the main constituents of body fat in humans and other animals, as well as vegetable fat. They are also present in the blood to enable the bidirectional transference of adipose fat and blood glucose from the liver, and are a major component of human skin oils. (Wikipedia) De novo biosynthesis of triglycerides is also known as the phosphatidic acid pathway, and it is mainly associated with the liver and adipose tissue. All membrane-localized enzymes are coloured dark green in the image. First, dihydroxyacetone phosphate (or glycerone phosphate) from glycolysis is used by the cytosolic enzyme glycerol-3-phosphate dehydrogenase [NAD(+)] to synthesize sn-glycerol 3-phosphate. Second, the mitochondrial outer membrane enzyme glycerol-3-phosphate acyltransferase esterifies an acyl-group to the sn-1 position of sn-glycerol 3-phosphate to form 1-acyl-sn-glycerol 3-phosphate (lysophosphatidic acid or LPA). The next three steps are localized to the endoplasmic reticulum membrane. The enzyme 1-acyl-sn-glycerol-3-phosphate acyltransferase converts LPA into phosphatidic acid (1,2-diacyl-sn-glycerol 3-phosphate) by esterifying an acyl-group to the sn-2 position of the glycerol backbone. Next, magnesium-dependent phosphatidate phosphatase catalyzes the conversion of phosphatidic acid into diacylglycerol. Last, the enzyme diacylglycerol O-acyltransferase synthesizes triacylglycerol from diacylglycerol and a fatty acyl-CoA.

Proteins:
Glycerol-3-phosphate dehydrogenase [NAD(+)], cytoplasmic (Gpd1, P13707); Glycerol-3-phosphate dehydrogenase [NAD(+)], cytoplasmic (Gpd1, Q5DTS5); Glycerol-3-phosphate acyltransferase; 1-acyl-sn-glycerol-3-phosphate acyltransferase

Genes in the diagram:
Gpam, Agpat1, Lpin1, Dgat1

Metabolites:
Coenzyme A; DG(22:0/i-18:0/0:0); Dihydroxyacetone phosphate; Docosanoyl-CoA; Glycerol 3-phosphate; Hydrogen Ion; Isooctadecanoyl-CoA; Lauroyl-CoA; LysoPA(22:0/0:0); NAD; NADH; PA(22:0/i-18:0); Phosphate; TG(22:0/i-18:0/12:0); Water

Reactions among these elements:
1. Dihydroxyacetone phosphate + NADH => Glycerol 3-phosphate + NAD; catalyst: Glycerol-3-phosphate dehydrogenase [NAD(+)], cytoplasmic (Gpd1)
2. Docosanoyl-CoA + Glycerol 3-phosphate => Coenzyme A + LysoPA(22:0/0:0); catalyst: Glycerol-3-phosphate acyltransferase (Gpam)
3. LysoPA(22:0/0:0) + Isooctadecanoyl-CoA => Coenzyme A + PA(22:0/i-18:0); catalyst: 1-Acyl-sn-glycerol-3-phosphate acyltransferase (Agpat2)
4. PA(22:0/i-18:0) + Water => DG(22:0/i-18:0/0:0) + Phosphate; catalyst: Phosphatidate phosphatase (Lpin1)
5. DG(22:0/i-18:0/0:0) + Lauroyl-CoA => TG(22:0/i-18:0/12:0) + Coenzyme A; catalyst: Diacylglycerol O-acyltransferase

Pathway: De Novo Triacylglycerol Biosynthesis TG(22:0/i-18:0/12:0) (PW144056)